One subsystem of 1324352.13 (emmamglass/ProbioticsAndWomensHealth), a genome-scale metabolic model of Chryseobacterium gallinarum: 7 reactions and 11 genes.
The model file names no subsystems; reactions are grouped by the subsystem or pathway that their identifiers have in BiGG, VMH, KEGG or MetaCyc, so a group may be only a fragment of its pathway.
The model names genes by KEGG entries, such as tep:TepRe1_0750. These are probably homologs, not this organism's own genes.

1. Lactose galactohydrolase, EC 3.2.1.108
   beta-Lactose + H2O ⇌ beta D-Galactose + ALPHA-D-GLUCOSE  (cytosol)
   Genes: tep:TepRe1_0750 or alus:STSP2_02529

2. Sucrose Alpha-Glucohydrolase, EC 3.2.1.10, 3.2.1.20, 3.2.1.26
   Sucrose + H2O ⇌ D-Fructose + ALPHA-D-GLUCOSE  (cytosol)
   Genes: laci:CW733_16145

3. 4-epimerase, EC 5.1.3.2
   UDP-glucose ⇌ UDP-galactose  (cytosol)
   Genes: bsed:DN745_17615 or ent:Ent638_1957 or sva:SVA_2032 or cgn:OK18_15505 or mste:MSTE_04607 or rah:Rahaq_1751 or emi:Emin_1040

4. CTP:D-Tagatose 6-phosphate 1-phosphotransferase, EC 2.7.1.11
   D-Tagatose 6-phosphate + CTP ⇌ D-Tagatose 1,6-biphosphate + H+ + CDP  (cytosol)
   Genes: cgn:OK18_03830

5. ITP:D-Tagatose 6-phosphate 1-phosphotransferase, EC 2.7.1.11
   ITP + D-Tagatose 6-phosphate ⇌ H+ + IDP + D-Tagatose 1,6-biphosphate  (cytosol)
   Genes: cgn:OK18_03830

6. UTP:D-Tagatose 6-phosphate 1-phosphotransferase, EC 2.7.1.11
   UTP + D-Tagatose 6-phosphate ⇌ UDP + H+ + D-Tagatose 1,6-biphosphate  (cytosol)
   Genes: cgn:OK18_03830

7. ATP:D-tagatose-6-phosphate 1-phosphotransferase, EC 2.7.1.11, 2.7.1.144, 2.7.1.56
   ATP + D-Tagatose 6-phosphate ⇌ ADP + H+ + D-Tagatose 1,6-biphosphate  (cytosol)
   Genes: cgn:OK18_03830

Subsystem: Galactose metabolism